1236608.7 (emmamglass/PATHGENN): Styrene degradation
Organism: Moraxella catarrhalis BBH18
3 reactions and 4 genes.
The model file names no subsystems; reactions are grouped by the subsystem or pathway that their identifiers have in BiGG, VMH, KEGG or MetaCyc, so a group may be only a fragment of its pathway.
Gene identifiers with a prefix, such as lagg:B0E33_10030, appear to be sequence matches in KEGG and can belong to other species.

reaction | equation | compartment | EC | gene rule | PMID
Acrylamidase | Acrylamide + H2O -> Acrylate + NH3 | cytosol | 3.5.1.4 | lagg:B0E33_10030 or vei:Veis_0353 | -
rxn03704 | 3-Vinylcatechol + O2 -> 2-Hydroxy-6-oxoocta-2,4,7-trienoate + H+ | cytosol | 1.13.11.2 | mmai:sS8_2508 | -
NIT2 (NITRILASE 2) | NH3 + PACT -> Benzyl cyanide + 2 H2O + H+ | cytosol | 3.5.5.1 | amc:MADE_1001325 | -